One subsystem of AGORA 1.03 Cedecea davisae DSM 4568, a genome-scale metabolic model of Cedecea davisae DSM 4568: 24 reactions and 18 genes.

1. Carbamoyl-Phosphate Synthase (Glutamine-Hydrolysing), EC 6.3.5.5
   2 ATP + L-glutamine + H2O + Bicarbonate -> 2 ADP + Carbamoyl phosphate + L-glutamate(1-) + 2 H+ + phosphate  (cytosol)
   Genes: 566551.4.peg.454 or 566551.4.peg.455

2. aspartate carbamoyltransferase, EC 2.1.3.2
   L-aspartate(1-) + Carbamoyl phosphate -> N-Carbamoyl-L-aspartate + H+ + phosphate  (cytosol)
   Genes: 566551.4.peg.3765

3. Dihydroorotase, EC 3.5.2.3
   (S)-dihydroorotate + H2O <-> N-Carbamoyl-L-aspartate + H+  (cytosol)
   Genes: 566551.4.peg.1395

4. CTP Synthase (Glutamine), EC 6.3.4.2
   ATP + L-glutamine + H2O + UTP -> ADP + CTP + L-glutamate(1-) + 2 H+ + phosphate  (cytosol)
   Genes: 566551.4.peg.3424

5. dihydoorotic acid dehydrogenase (quinone8)
   (S)-dihydroorotate + Ubiquinone-8 -> Orotate + Ubiquinol-8  (cytosol)
   Genes: 566551.4.peg.1236

6. Orotidine-5-phosphate pyrophosphate phosphoribosyltransferase
   Orotate + 5-Phospho-alpha-D-ribose 1-diphosphate -> Orotidine 5-phosphate + Diphosphate  (cytosol)
   Genes: 566551.4.peg.4319

7. Orotidine-5-Phosphate Decarboxylase, EC 4.1.1.23
   H+ + Orotidine 5-phosphate -> CO2 + UMP  (cytosol)
   Genes: 566551.4.peg.2186

8. dihydroorotic acid (menaquinone-8)
   (S)-dihydroorotate + Menaquinone 8 -> Menaquinol 8 + Orotate  (cytosol)
   Genes: 566551.4.peg.1236

9. thymidine kinase GTPThymidine
   GTP + Thymidine -> dTMP + GDP + H+  (cytosol)

10. Uridine Kinase (ATP:Uridine), EC 2.7.1.213, 2.7.1.48
   ATP + Uridine -> ADP + H+ + UMP  (cytosol)
   Genes: g.32230.CDS.2168

11. cytidine kinase (dCTP:Cytidine)
   Cytidine + dCTP -> CMP + dCDP + H+  (cytosol)
   Genes: g.32230.CDS.2168

12. cytidine kinase (dUTP:Cytidine)
   Cytidine + dUTP -> CMP + dUDP + H+  (cytosol)
   Genes: g.32230.CDS.2168

13. cytidine kinase (dATP:Cytidine)
   Cytidine + dATP -> CMP + dADP + H+  (cytosol)
   Genes: g.32230.CDS.2168

14. cytidine kinase (dGTP:Cytidine)
   Cytidine + dGTP -> CMP + dGDP + H+  (cytosol)
   Genes: g.32230.CDS.2168

15. cytidine kinase (dTTP:Cytidine)
   Cytidine + dTTP -> CMP + dTDP + H+  (cytosol)
   Genes: g.32230.CDS.2168

16. uridine kinase (GTP:Uridine), EC 2.7.1.48
   GTP + Uridine -> GDP + H+ + UMP  (cytosol)
   Genes: g.32230.CDS.2168

17. Urik3, EC 2.7.1.48
   ITP(3-) + Uridine -> H+ + IDP(3-) + UMP  (cytosol)
   Genes: g.32230.CDS.2168

18. uridine kinase (UTP:Uridine)
   Uridine + UTP -> H+ + UDP + UMP  (cytosol)
   Genes: g.32230.CDS.2168

19. uridine kinase (dCTP:Uridine)
   dCTP + Uridine -> dCDP + H+ + UMP  (cytosol)
   Genes: g.32230.CDS.2168

20. uridine kinase (dUTP:Uridine)
   dUTP + Uridine -> dUDP + H+ + UMP  (cytosol)
   Genes: g.32230.CDS.2168

21. uridine kinase (dATP:Uridine)
   dATP + Uridine -> dADP + H+ + UMP  (cytosol)
   Genes: g.32230.CDS.2168

22. uridine kinase (dGTP:Uridine)
   dGTP + Uridine -> dGDP + H+ + UMP  (cytosol)
   Genes: g.32230.CDS.2168

23. uridine kinase (dTTP:Uridine)
   dTTP + Uridine -> dTDP + H+ + UMP  (cytosol)
   Genes: g.32230.CDS.2168

24. yUMP synthetase
   alpha-D-Ribose 5-phosphate + uracil <-> H2O + Pseudouridine 5-phosphate  (cytosol)
   Genes: (g.32230.CDS.2888 and g.32230.CDS.3958) or (g.32230.CDS.3592 and (g.32230.CDS.933 or g.32230.CDS.2026) and g.32230.CDS.2688 and g.32230.CDS.1038 and g.32230.CDS.2885 and g.32230.CDS.1903)

Subsystem: Pyrimidine synthesis